AGORA2 Lactococcus garvieae IPLA 31405: Xenobiotics metabolism
Organism: Lactococcus garvieae IPLA 31405
31 reactions and 27 genes.
Reactions are grouped by the subsystem they have in other AGORA2 strains.

1. 5-Amino-4-imidazole carboxylate synthase
   5-Aminoimidazole + CO2 ⇌ 4-Amino-5-imidazolecarboxylic acid + H+  (cytoplasm)
   Genes: WP_035002173.1

2. alcophosphamide:NAD+ oxidoreductase
   Aldophosphamide + H+ + NADH ⇌ Alcophosphamide + NAD+  (cytoplasm)
   Genes: WP_003133786.1 or Y7C_RS06580 or Y7C_RS00715 or WP_003133355.1

3. 2-carboxybenzaldehyde dehydrogenase
   H2O + NAD+ + o-Formylbenzoic acid ⇌ 2 H+ + NADH + Phthalate  (cytoplasm)
   Genes: Y7C_RS09845 or WP_003134268.1

4. 3-Carboxy-2-hydroxymuconate semialdehyde decarboxylase
   2-Hydroxymuconate semialdehyde + CO2 ⇌ 3-Carboxy-2-hydroxymuconate semialdehyde + H+  (cytoplasm)
   Genes: WP_035002173.1

5. Bis(4-chlorophenyl)methane carboxylase
   Bis(4-chlorophenyl)methane + CO2 ⇌ Bis(4-chlorophenyl)acetate + H+  (cytoplasm)
   Genes: WP_035002173.1

6. cis-3-Chloro-2-propene-1-ol:NAD+ oxidoreductase
   cis-3-Chloro-2-propene-1-ol + NAD+ ⇌ cis-3-Chloroallyl aldehyde + H+ + NADH  (cytoplasm)
   Genes: Y7C_RS00715 or Y7C_RS06580 or WP_003133355.1 or WP_003133786.1

7. Cyromazine hydrolase
   Cyclopropylmelamine + H2O + H+ ⇌ N-Cyclopropylammeline + Ammonium  (cytoplasm)
   Genes: I6G86_RS07405 or Y7C_RS06980

8. N-Cyclopropylammeline Hydrolase
   N-Cyclopropylammeline + H2O + H+ ⇌ N-Cyclopropylammelide + Ammonium  (cytoplasm)
   Genes: I6G86_RS07405 or Y7C_RS06980

9. N-Cyclopropylammelide Hydrolase
   N-Cyclopropylammelide + H2O + H+ ⇌ Cyanuric acid + Cyclopropylamine  (cytoplasm)
   Genes: Y7C_RS06980 or I6G86_RS07405

10. Cephalosporin-C acetylhdrolase
   Cephalosporin C + H2O ⇌ Acetate + Deacetylcephalosporin C + H+  (cytoplasm)
   Genes: WP_004257166.1

11. Dichloromethane chloride-lyase (chloride-hydrolysing)
   Dichloromethane + H2O ⇌ 2 Hydrochloric Acid + formaldehyde  (cytoplasm)
   Genes: I6G86_RS00650 or Y7C_RS03390

12. formaldehyde:NAD+ oxidoreductase (mycothiol-formylating)
   formaldehyde + Mycothiol + NAD+ ⇌ H+ + NADH + S-Formylmycothiol  (cytoplasm)
   Genes: Y7C_RS09845 or WP_003134268.1

13. 5-deoxy-5-fluorocytidine aminohydrolase
   5-Deoxy-5-fluorocytidine + H2O + H+ ⇌ 5-Deoxy-5-fluorouridine + Ammonium  (cytoplasm)
   Genes: Y7C_RS08730

14. N-Formimino-L-aspartate hydroxylase
   N-Formimino-L-aspartate ⇌ H2O + Imidazolone acetate  (cytoplasm)
   Genes: Y7C_RS06860

15. 5-fluorouridine monophosphate:diphosphate phospho-alpha-D-ribosyl-transferase
   5-Fluorouracil + H+ + 5-Phospho-alpha-D-ribose 1-diphosphate ⇌ 5-Fluorouridine monophosphate + Diphosphate  (cytoplasm)
   Genes: Y7C_RS05360 or WP_004256416.1

16. 2-hydroxybiphenyl-2-sulfinate sulfohydrolase
   H2O + 2-(2-Hydroxyphenyl)benzenesulfinate ⇌ 2-Hydroxybiphenyl + H+ + Sulfite  (cytoplasm)
   Genes: I6G86_RS09295

17. 2-Hydroxy-cyclohexan-1-one amidohydrolase
   epsilon-Caprolactam + H2O ⇌ 6-Aminohexanoate  (cytoplasm)
   Genes: Y7C_RS06860

18. 2-Hydroxyisophthalate Decarboxylase
   H+ + 2-Hydroxy-1,3-benzenedicarboxylic acid ⇌ CO2 + Salicylic acid, o-Hydroxybenzoic acid  (cytoplasm)
   Genes: WP_035002173.1

19. Trichloroethanol:NAD+ Oxidoreductase, EC 1.1.1.1
   Chloral Hydrate + H+ + NADH → Trichloroethanol + H2O + NAD+  (cytoplasm)
   Genes: WP_003133786.1 or WP_003133355.1 or Y7C_RS06580 or Y7C_RS00715

20. 4-Hydroxymethylsalicylaldehyde: NAD+ Oxidoreductase
   2-Hydroxy-4-hydroxymethyl-benzaldehyde + H2O + NAD+ ⇌ 4-Hydroxymethylsalicylate + 2 H+ + NADH  (cytoplasm)
   Genes: WP_003134268.1 or Y7C_RS09845

21. 1-Hydroxy-2-naphthaldehyde: NAD+ Oxidoreductase
   1-Hydroxy-2-naphthaldehyde + H2O + NAD+ ⇌ 1-Hydroxy-2-naphthoate + 2 H+ + NADH  (cytoplasm)
   Genes: WP_003134268.1 or Y7C_RS09845

22. 4-hydroxy-5-phenyltetrahydro-1,3-oxazin-2-one:NAD+ oxidoreductase
   4-Hydroxy-5-phenyltetrahydro-1,3-oxazin-2-one + NAD+ ⇌ 5-Phenyl-1,3-oxazinane-2,4-dione + H+ + NADH  (cytoplasm)
   Genes: Y7C_RS06580 or Y7C_RS00715 or WP_003133355.1 or WP_003133786.1

23. ATP:5-methyldeoxycytidine-5-phosphate phosphotransferase
   ATP + Deoxy-5-methylcytidylate ⇌ 5-Methyldeoxycytidine diphosphate + ADP  (cytoplasm)
   Genes: WP_003133322.1

24. 3-Methylsalicylaldehyde: NAD+ Oxidoreductase
   H2O + 2-Hydroxy-3-methylbenzaldehyde + NAD+ ⇌ 3-Methylsalicylate + 2 H+ + NADH  (cytoplasm)
   Genes: Y7C_RS09845 or WP_003134268.1

25. 1-Naphthaldehyde: NAD+ Oxidoreductase
   1-Naphthaldehyde + H2O + NAD+ ⇌ alpha-Naphthoic acid + 2 H+ + NADH  (cytoplasm)
   Genes: WP_003134268.1 or Y7C_RS09845

26. 2-Naphthaldehyde: NAD+ Oxidoreductase
   2-Naphthaldehyde + H2O + NAD+ ⇌ beta-Naphthoic acid + 2 H+ + NADH  (cytoplasm)
   Genes: WP_003134268.1 or Y7C_RS09845

27. 2-phenyl-1,3-propanediol monocarbamate:NAD+ oxidoreductase
   2-Phenyl-1,3-propanediol monocarbamate + NAD+ ⇌ 3-Carbamoyl-2-phenylpropionaldehyde + H+ + NADH  (cytoplasm)
   Genes: WP_003133786.1 or WP_003133355.1 or Y7C_RS06580 or Y7C_RS00715

28. ATP:streptomycin 6-phosphotransferase
   ATP + Streptomycin ⇌ ADP + Streptomycin 6-phosphate  (cytoplasm)
   Genes: Y7C_RS06270 or WP_017371076.1 or Y7C_RS01775 or WP_003133439.1

29. trans-3-Chloro-2-propene-1-ol:NAD+ oxidoreductase
   NAD+ + trans-3-Chloro-2-propene-1-ol ⇌ H+ + NADH + trans-3-Chloroallyl aldehyde  (cytoplasm)
   Genes: WP_003133786.1 or Y7C_RS00715 or Y7C_RS06580 or WP_003133355.1

30. 6-thioinosine 5-monophosphate:NAD+ oxidoreductase
   6-Thioinosine 5-monophosphate + H2O + NAD+ ⇌ 6-Thioxanthine 5-monophosphate + H+ + NADH  (cytoplasm)
   Genes: guaB

31. ATP:viomycin O-phosphotransferase
   ATP + Viomycin ⇌ ADP + H+ + O-Phosphoviomycin  (cytoplasm)
   Genes: Y7C_RS07680 or WP_003133941.1 or WP_004257970.1 or WP_004257867.1